Published model iAI549: Alanine and Aspartate Metabolism
Organism: an organism that the file does not name
6 reactions and 5 genes.
The model file names no subsystems; reactions are grouped by the subsystem or pathway that their identifiers have in BiGG, VMH, KEGG or MetaCyc, so a group may be only a fragment of its pathway.

1. alanine racemase, EC 5.1.1.1
   L Alanine <=> D Alanine  (cytosol)

2. D alanine D alanine ligase reversible
   2 D Alanine + ATP <=> ADP + D Alanyl D alanine + H + Phosphate  (cytosol)
   Genes: 154

3. L alanine transaminase, EC 2.6.1.2
   2 Oxoglutarate + L Alanine <=> L Glutamate + Pyruvate  (cytosol)
   Genes: 351

4. asparagine synthetase, EC 6.3.1.1, 6.3.5.4
   L Aspartate + ATP + Ammonium => AMP + L Asparagine + H + Diphosphate  (cytosol)
   Genes: 42

5. L aspartate oxidase, EC 1.4.3.16, 1.4.3.2
   L Aspartate + Nicotinamide adenine dinucleotide => 2 H + Iminoaspartate + Nicotinamide adenine dinucleotide reduced  (cytosol)
   Genes: 420

6. L aspartase, EC 4.3.1.1
   L Aspartate => Fumarate + Ammonium  (cytosol)
   Genes: 335

Genes: 154, 351, 42, 420, 335